Arginine and proline metabolism in Bifidobacterium breve ERR2230051
Subsystem of AGORA2 Bifidobacterium breve ERR2230051, a genome-scale metabolic model of Bifidobacterium breve ERR2230051, version 2.01. It holds 16 reactions and 15 genes.

- 5-Deoxyadenosine + H2O => 5-deoxyribose + Adenine in the cytosol. 5-deoxyadenosine nuclosidase, no gene assigned.
- N(2)-acetyl-L-ornithine + 2-Oxoglutarate <=> 2-acetamido-5-oxopentanoate + L-glutamate in the cytosol. acetylornithine transaminase (EC 2.6.1.11), encoded by ERR2230051.contigs.RAST.CDS.905.
- ATP + L-glutamate => ADP + L-Glutamate 5-phosphate in the cytosol. glutamate 5-kinase (EC 2.7.2.11), encoded by ERR2230051.contigs.RAST.CDS.1306.
- L-Glutamate 5-phosphate + H+ + NADPH <=> L-Glutamate 5-semialdehyde + NADP+ + phosphate in the cytosol. Glutamate-5-semialdehyde dehydrogenase, reversible (EC 1.2.1.41), encoded by ERR2230051.contigs.RAST.CDS.869.
- N(2)-acetyl-L-ornithine + L-glutamate <=> N-acetyl-L-glutamate(2-) + Ornithine in the cytosol. ornithine transacetylase (EC 2.3.1.35), encoded by ERR2230051.contigs.RAST.CDS.907.
- N-acetyl-L-glutamate(2-) + ATP => N-acetyl-L-gamma-glutamyl phosphate(3-) + ADP in the cytosol. acetylglutamate kinase (EC 2.7.2.8), encoded by ERR2230051.contigs.RAST.CDS.906.
- S-Adenosyl-L-methionine + H+ => S-Adenosylmethioninamine + CO2 in the cytosol. Adenosylmethionine Decarboxylase (EC 4.1.1.50), no gene assigned.
- 4-Guanidinobutanamide + H2O => 4-Guanidinobutanoate + Ammonium in the cytosol. amidase (EC 3.5.1.4), encoded by ERR2230051.contigs.RAST.CDS.148.
- H2O + 2-Phenylacetamide => Ammonium + phenylacetate in the cytosol. amidase (EC 3.5.1.4), encoded by ERR2230051.contigs.RAST.CDS.148.
- Acetamide + H2O => Acetate + Ammonium in the cytosol. amidase (EC 3.5.1.4), encoded by ERR2230051.contigs.RAST.CDS.148.
- Acrylamide + H2O => acrylate + Ammonium in the cytosol. amidase (EC 3.5.1.4), encoded by ERR2230051.contigs.RAST.CDS.148.
- 2-Oxoglutarate + erythro-4-hydroxy-L-glutamate(1-) => 4-hydroxy-2-oxoglutarate(2-) + L-glutamate in the cytosol. L-Erythro-4-Hydroxyglutamate:2-Oxoglutarate Aminotransferase (EC 2.6.1.1), encoded by ERR2230051.contigs.RAST.CDS.56 or ERR2230051.contigs.RAST.CDS.1005 or ERR2230051.contigs.RAST.CDS.269 or ERR2230051.contigs.RAST.CDS.1304 or ERR2230051.contigs.RAST.CDS.398 or ERR2230051.contigs.RAST.CDS.387 or ERR2230051.contigs.RAST.CDS.198.
- 5-Methylthioadenosine + H2O => 5-Methylthio-D-ribose + Adenine in the cytosol. methylthioadenosine nucleosidase (EC 3.2.2.16), encoded by ERR2230051.contigs.RAST.CDS.1266 and ERR2230051.contigs.RAST.CDS.1266.
- NADP+ + L-proline <=> 1-Pyrroline-5-carboxylate + 2 H+ + NADPH in the cytosol. L-ProlineNADP+ 5-oxidoreductase (EC 1.5.1.2), encoded by ERR2230051.contigs.RAST.CDS.749.
- NAD+ + L-proline => 1-Pyrroline-5-carboxylate + 2 H+ + NADH in the cytosol. L-ProlineNAD+ 5-Oxidoreductase (EC 1.5.1.2, 1.5.99.8), encoded by ERR2230051.contigs.RAST.CDS.749.
- H2O + 2 H+ + Urea => CO2 + 2 Ammonium in the cytosol. urease (EC 3.5.1.5), no gene assigned.